KBase model GCF_000238215.1: Galactose metabolism
Organism: Tannerella forsythia 92A2
7 reactions and 6 genes.
The model file names no subsystems; reactions are grouped by the subsystem or pathway that their identifiers have in BiGG, VMH, KEGG or MetaCyc, so a group may be only a fragment of its pathway.

- ATP + D-Tagatose 6-phosphate ⇌ ADP + H+ + D-Tagatose 1,6-biphosphate in the cytosol. ATP:D-tagatose-6-phosphate 1-phosphotransferase (EC 2.7.1.11, 2.7.1.144, 2.7.1.56), encoded by pfkA and BFO_RS04795.
- UDP-glucose ⇌ UDP-galactose in the cytosol. UDPglucose 4-epimerase (EC 5.1.3.2), encoded by galE and BFO_RS04700.
- H2O + Stachyose → Galactose + Melitose in the cytosol. a-galactosidase (stachyose) (EC 3.2.1.22), encoded by BFO_RS06025.
- H2O + Melibiose ⇌ D-Glucose + Galactose in the cytosol. melibiose galactohydrolase (EC 3.2.1.22), encoded by BFO_RS06025.
- ATP + Galactose ⇌ ADP + H+ + D-Galactose 1-phosphate in the cytosol. ATP:D-galactose 1-phosphotransferase (EC 2.7.1.6), encoded by galK.
- H2O + Melitose → Sucrose + Galactose in the cytosol. Raffinose galactohydrolase (EC 3.2.1.22), encoded by BFO_RS06025.
- H2O + Manninotriose → Galactose + Melibiose in the cytosol. rxn03838 (EC 3.2.1.22), encoded by BFO_RS06025.